Pentose phosphate pathway in Bacillus smithii
Subsystem of KBase model GCF_001050115.1, a genome-scale metabolic model of Bacillus smithii. It holds 16 reactions and 14 genes.
The model file names no subsystems; reactions are grouped by the subsystem or pathway that their identifiers have in BiGG, VMH, KEGG or MetaCyc, so a group may be only a fragment of its pathway.

1. beta-D-Glucose:NAD+ 1-oxoreductase (rxn01108_c0), EC 1.1.1.118, 1.1.1.47
   NAD + beta-D-Glucose ⇌ NADH + H+ + Gluconolactone  (cytosol)
   Genes: fadH
   KEGG R01520

2. beta-D-Glucose:NADP+ 1-oxoreductase (rxn01109_c0), EC 1.1.1.119, 1.1.1.47
   NADP + beta-D-Glucose ⇌ NADPH + H+ + Gluconolactone  (cytosol)
   Genes: fadH
   KEGG R01521

3. D-Glucono-1,5-lactone lactonohydrolase (rxn01107_c0), EC 3.1.1.17
   H2O + Gluconolactone → H+ + GLCN  (cytosol)
   Genes: BSM4216_RS12625
   KEGG R01519

4. ATP:D-Gluconate 6-phosphotransferase (rxn01275_c0), EC 2.7.1.12
   ATP + GLCN ⇌ ADP + H+ + 6-Phospho-D-gluconate  (cytosol)
   Genes: gntK
   KEGG R01737

5. 6-Phospho-D-gluconate:NADP+ 2-oxidoreductase (decarboxylating) (rxn01115_c0), EC 1.1.1.351, 1.1.1.44
   NADP + 6-Phospho-D-gluconate → NADPH + CO2 + D-Ribulose5-phosphate  (cytosol)
   Genes: gnd and gndA and gnd
   KEGG R01528

6. D-ribose-5-phosphate aldose-ketose-isomerase (rxn00777_c0), EC 5.3.1.6
   ribose-5-phosphate ⇌ D-Ribulose5-phosphate  (cytosol)
   Genes: rpiB
   KEGG R01056

7. D-Ribulose-5-phosphate 3-epimerase (rxn01116_c0), EC 5.1.3.1
   D-Ribulose5-phosphate ⇌ D-Xylulose5-phosphate  (cytosol)
   Genes: rpe
   KEGG R01529

8. Sedoheptulose-7-phosphate:D-glyceraldehyde-3-phosphate glycolaldehyde transferase (rxn01200_c0), EC 2.2.1.1
   Glyceraldehyde3-phosphate + Sedoheptulose7-phosphate ⇌ ribose-5-phosphate + D-Xylulose5-phosphate  (cytosol)
   Genes: tkt
   KEGG R01641

9. ATP:D-ribose 5-phosphotransferase (rxn00772_c0), EC 2.7.1.15
   ATP + D-Ribose ⇌ ADP + H+ + ribose-5-phosphate  (cytosol)
   Genes: rbsK
   KEGG R01051

10. ATP:D-ribose-5-phosphate diphosphotransferase (rxn00770_c0), EC 2.7.6.1
   ATP + ribose-5-phosphate ⇌ AMP + H+ + PRPP  (cytosol)
   Genes: BSM4216_RS00270
   KEGG R01049

11. D-Ribose 1,5-phosphomutase (rxn00778_c0), EC 5.4.2.2, 5.4.2.7
   Ribose 1-phosphate ⇌ ribose-5-phosphate  (cytosol)
   Genes: deoB
   KEGG R01057

12. 2-Deoxy-D-ribose 1-phosphate 1,5-phosphomutase (rxn01986_c0), EC 5.4.2.7
   deoxyribose-1-phosphate ⇌ deoxyribose-5-phosphate  (cytosol)
   Genes: deoB
   KEGG R02749

13. 2-deoxy-D-ribose-5-phosphate acetaldehyde-lyase (D-glyceraldehyde-3-phosphate-forming) (rxn00784_c0), EC 4.1.2.4
   deoxyribose-5-phosphate ⇌ Acetaldehyde + Glyceraldehyde3-phosphate  (cytosol)
   Genes: deoC
   KEGG R01066

14. sedoheptulose-7-phosphate:D-glyceraldehyde-3-phosphate glyceronetransferase (rxn01333_c0), EC 2.2.1.2
   Glyceraldehyde3-phosphate + Sedoheptulose7-phosphate ⇌ D-fructose-6-phosphate + D-Erythrose4-phosphate  (cytosol)
   Genes: fsa
   KEGG R08575

15. Deoxyribokinase (rxn01987_c0), EC 2.7.1.15
   ADP + H+ + deoxyribose-5-phosphate ⇌ ATP + Thyminose  (cytosol)
   Genes: rbsK
   KEGG R02750

16. beta-D-Glucose-6-phosphate:NADP+ 1-oxoreductase (rxn01975_c0), EC 1.1.1.49
   NADP + beta-D-Glucose 6-phosphate ⇌ NADPH + H+ + 6-phospho-D-glucono-1-5-lactone  (cytosol)
   Genes: zwf and zwf
   KEGG R02736